One subsystem of AGORA2 Enterococcus faecalis UAA769, a genome-scale metabolic model of Enterococcus faecalis UAA769, version 2.01: 9 reactions and 10 genes.

- Adenylyl-[ThiS protein] + S-sulfanylcysteine-[IscS protein] + Nicotinamide adenine dinucleotide phosphate - reduced <-> AMP + HS-[IscS protein] + Nicotinamide adenine dinucleotide phosphate + Thiocarboxy-[ThiS protein] in the cytosol. tRNA uracil 4-sulfurtransferase, encoded by 1157369.3.2870_15.peg.
- ATP + L-cysteine + 1-deoxy-D-xylulose 5-phosphate + L-tyrosine -> 4-Hydroxy-benzyl alcohol + 4-Methyl-5-(2-phosphoethyl)-thiazole + L-alanine + AMP + Carbon dioxide + Water + proton + Diphosphate in the cytosol. thiazole phosphate synthesis, encoded by unknown genes and (SC7_RS12910 or SC7_RS14505) and unknown genes.
- 2-Methyl-4-amino-5-hydroxymethylpyrimidine diphosphate + 4-Methyl-5-(2-phosphoethyl)-thiazole + proton -> Diphosphate + Thiamin monophosphate in the cytosol. thiamine-phosphate diphosphorylase (EC 2.5.1.3), encoded by SC7_RS15755.
- 2-Methyl-4-amino-5-hydroxymethylpyrimidine diphosphate + 4-Methyl-5-[2-(phosphonooxy)ethyl]-1,3-thiazole-2-carboxylate + 2 proton <-> Carbon dioxide + Diphosphate + Thiamin monophosphate in the cytosol. Thiamine-phosphate diphosphorylase, encoded by 1157369.3.2715_5.peg.
- ATP + Thiamin -> AMP + proton + Thiamine diphosphate in the cytosol. Thiamin Pyrophosphokinase (Ec 2.7.6.2), encoded by SC7_RS05305.
- Water + Thiamin -> 4-Amino-5-hydroxymethyl-2-methylpyrimidine + 4-Methyl-5-(2-hydroxyethyl)-thiazole + proton in the cytosol. thiaminase (EC 3.5.99.2), encoded by SC7_RS15710.
- 4-Amino-5-hydroxymethyl-2-methylpyrimidine + ATP -> 4-Amino-2-methyl-5-phosphomethylpyrimidine + ADP + proton in the cytosol. hydroxymethylpyrimidine kinase (ATP) (EC 2.7.1.49), encoded by SC7_RS15750.
- 4-Amino-2-methyl-5-phosphomethylpyrimidine + ATP -> 2-Methyl-4-amino-5-hydroxymethylpyrimidine diphosphate + ADP in the cytosol. phosphomethylpyrimidine kinase (EC 2.7.4.7), encoded by 1157369.3.2714_18.peg.
- 4-Methyl-5-(2-hydroxyethyl)-thiazole + ATP -> 4-Methyl-5-(2-phosphoethyl)-thiazole + ADP + proton in the cytosol. hydroxyethylthiazole kinase (EC 2.7.1.50), encoded by SC7_RS15760.

Genes: SC7_RS15760, SC7_RS15750, 1157369.3.2714_18.peg, 1157369.3.2870_15.peg, SC7_RS12910, SC7_RS14505, SC7_RS05305, SC7_RS15710, SC7_RS15755, 1157369.3.2715_5.peg

Subsystem: Thiamine metabolism